Fatty Acid Degradation in an organism or community that the file does not name
Subsystem of Unconfirmed_Organism:_Genus_species_SEED_model (diCenzo-GC/M14_genome_analyses), a genome-scale metabolic model of an organism or community that the file does not name. It holds 7 reactions and 30 genes.
The model file names no subsystems; reactions are grouped by the subsystem or pathway that their identifiers have in BiGG, VMH, KEGG or MetaCyc, so a group may be only a fragment of its pathway.

reaction | equation | compartment | EC | gene rule | PMID
rxn01451_c0: (S)-3-Hydroxybutanoyl-CoA:NAD+ oxidoreductase | NAD + (S)-3-Hydroxybutyryl-CoA <-> NADH + H+ + Acetoacetyl-CoA | cytosol_0 | 1.1.1.211, 1.1.1.35 | (BLJAPNOD_00087 and (BLJAPNOD_02004 or BLJAPNOD_00087 or BLJAPNOD_06799 or BLJAPNOD_06174)) or (BLJAPNOD_00087 or BLJAPNOD_06799 or BLJAPNOD_02004 or BLJAPNOD_06174) | -
rxn00178_c0: Acetyl-CoA:acetyl-CoA C-acetyltransferase | 2 Acetyl-CoA <-> CoA + Acetoacetyl-CoA | cytosol_0 | 2.3.1.9 | (BLJAPNOD_03814 or BLJAPNOD_01063 or BLJAPNOD_00085) or (BLJAPNOD_00716 or BLJAPNOD_03814 or CDS_1040 or BLJAPNOD_01063 or BLJAPNOD_06800 or CDS_705 or BLJAPNOD_06058 or BLJAPNOD_00085) | -
rxn01802_c0: Glutaryl-CoA:(acceptor) 2,3-oxidoreductase (decarboxylating) | FAD + H+ + Glutaryl-CoA <-> CO2 + Crotonyl-CoA + FADH2 | cytosol_0 | 1.3.99.7 | BLJAPNOD_04790 | -
rxn00872_c0: Butanoyl-CoA:oxygen 2-oxidoreductase | Crotonyl-CoA + FADH2 -> FAD + H+ + Butyryl-CoA | cytosol_0 | 1.3.3.6, 1.3.8.1, 1.3.99.- | BLJAPNOD_04525 | -
rxn02167_c0: (S)-3-Hydroxybutanoyl-CoA hydro-lyase | (S)-3-Hydroxybutyryl-CoA <-> H2O + Crotonyl-CoA | cytosol_0 | 4.2.1.-, 4.2.1.17, 4.2.1.55 | BLJAPNOD_04946 or BLJAPNOD_01954 or BLJAPNOD_02004 or BLJAPNOD_06799 or BLJAPNOD_06796 or BLJAPNOD_03826 or BLJAPNOD_06734 or BLJAPNOD_03358 | -
rxn05871_c0: primary_alcohol:NAD+ oxidoreductase | NAD + 1-Alcohol <-> NADH + H+ + RCHO | cytosol_0 | 1.1.1.1, 1.1.1.71 | CDS_3869 or BLJAPNOD_02048 or BLJAPNOD_01679 or BLJAPNOD_03941 or CDS_3611 or BLJAPNOD_03680 or BLJAPNOD_06267 or BLJAPNOD_06103 or BLJAPNOD_01367 or BLJAPNOD_02508 | -
rxn02345_c0: (S)-3-Hydroxybutanoyl-CoA 3-epimerase | (S)-3-Hydroxybutyryl-CoA <-> (R)-3-Hydroxybutanoyl-CoA | cytosol_0 | 5.1.2.3 | (BLJAPNOD_00087 or BLJAPNOD_06799) or (BLJAPNOD_06799 or BLJAPNOD_00087) | -